A KEGG organism pathway
Organism: Buchnera aphidicola Ak (Acyrthosiphon kondoi) (Prokaryotes > Bacteria > Enterobacteria > Buchnera)
Projected from a reference pathway through KEGG orthologs, so not all of it need apply to this organism.

[Reaction sequence 1 (genes listed for only part of it)]
1. CO2 + D-Ribulose 1,5-bisphosphate => 3-Phospho-D-glycerate. Reaction R00024. No gene is listed for this step.
2. 3-Phospho-D-glycerate => 3-Phospho-D-glyceroyl phosphate. ATP + 3-Phospho-D-glycerate <=> ADP + 3-Phospho-D-glyceroyl phosphate (R01512, EC 2.7.2.3). Catalysed by phosphoglycerate kinase: pgk (BAKON_453).
3. 3-Phospho-D-glyceroyl phosphate => D-Glyceraldehyde 3-phosphate. D-Glyceraldehyde 3-phosphate + Orthophosphate + NAD+ <=> 3-Phospho-D-glyceroyl phosphate + NADH + H+ (R01061, EC 1.2.1.12). Catalysed by glyceraldehyde 3-phosphate dehydrogenase (phosphorylating): gapA (BAKON_300).
4. D-Glyceraldehyde 3-phosphate <=> Glycerone phosphate (R01015, EC 5.3.1.1). Catalysed by triosephosphate isomerase (TIM): tpiA (BAKON_309).
5. D-Glyceraldehyde 3-phosphate + Glycerone phosphate => D-Fructose 1,6-bisphosphate. D-Fructose 1,6-bisphosphate <=> Glycerone phosphate + D-Glyceraldehyde 3-phosphate (R01068, EC 4.1.2.13). Catalysed by fructose-bisphosphate aldolase, class II: fba (BAKON_454).
6. D-Fructose 1,6-bisphosphate => D-Fructose 6-phosphate. Reaction R00762. No gene is listed for this step.
7. D-Fructose 6-phosphate + D-Glyceraldehyde 3-phosphate <=> D-Erythrose 4-phosphate + D-Xylulose 5-phosphate (R01067, EC 2.2.1.1). Catalysed by transketolase: tktB (BAKON_093).
8. D-Erythrose 4-phosphate + Glycerone phosphate => Sedoheptulose 1,7-bisphosphate. Sedoheptulose 1,7-bisphosphate <=> Glycerone phosphate + D-Erythrose 4-phosphate (R01829, EC 4.1.2.13). Catalysed by fructose-bisphosphate aldolase, class II: fba.
9. From the product of step 7: D-Erythrose 4-phosphate + D-Fructose 6-phosphate => Sedoheptulose 7-phosphate + D-Glyceraldehyde 3-phosphate. Sedoheptulose 7-phosphate + D-Glyceraldehyde 3-phosphate <=> D-Erythrose 4-phosphate + D-Fructose 6-phosphate (R08575, EC 2.2.1.2). Catalysed by transaldolase: talA (BAKON_092).
10. From the product of step 8: Sedoheptulose 1,7-bisphosphate => Sedoheptulose 7-phosphate. Reaction R01845. No gene is listed for this step.
11. Sedoheptulose 7-phosphate + D-Glyceraldehyde 3-phosphate <=> D-Ribose 5-phosphate + D-Xylulose 5-phosphate (R01641, EC 2.2.1.1). Catalysed by transketolase: tktB.
12. D-Ribose 5-phosphate <=> D-Ribulose 5-phosphate (R01056, EC 5.3.1.6). Catalysed by ribose 5-phosphate isomerase A: rpiA (BAKON_414).
13. From the product of step 11: D-Xylulose 5-phosphate => D-Ribulose 5-phosphate. D-Ribulose 5-phosphate <=> D-Xylulose 5-phosphate (R01529, EC 5.1.3.1). Catalysed by ribulose-phosphate 3-epimerase: rpe (BAKON_542).
14. D-Ribulose 5-phosphate => D-Ribulose 1,5-bisphosphate. Reaction R01523. No gene is listed for this step.

The pathway described above: Carbon fixation in photosynthetic organisms - Buchnera aphidicola Ak (Acyrthosiphon kondoi)
KEGG pathway bak00710
Class: Metabolism > Energy metabolism
